One subsystem of filtered-Reactions.tbl (DriesClose/Validation-PaRMMoSaHN), a genome-scale metabolic model of an organism or community that the file does not name: 10 reactions and 4 genes.

1. carbonate hydro-lyase (carbon-dioxide-forming), EC 4.2.1.1
   H+ + H2CO3 <=> H2O + CO2  (cytosol)

2. L-Alanine:2-oxoglutarate aminotransferase, EC 2.6.1.2
   2-Oxoglutarate + L-Alanine <=> Pyruvate + L-Glutamate  (cytosol)
   Genes: MAHDIM_01400

3. L-Aspartate:2-oxoglutarate aminotransferase, EC 2.6.1.1
   2-Oxoglutarate + L-Aspartate <=> L-Glutamate + Oxaloacetate  (cytosol)
   Genes: MAHDIM_00625 or MAHDIM_01400 or MAHDIM_10410

4. L-Phenylalanine:2-oxoglutarate aminotransferase, EC 2.6.1.1, 2.6.1.57, 2.6.1.27
   2-Oxoglutarate + L-Phenylalanine <=> L-Glutamate + Phenylpyruvate  (cytosol)
   Genes: MAHDIM_00625 or MAHDIM_01400 or MAHDIM_10410

5. L-Tyrosine:2-oxoglutarate aminotransferase, EC 2.6.1.1
   2-Oxoglutarate + L-Tyrosine <=> L-Glutamate + p-hydroxyphenylpyruvate  (cytosol)
   Genes: MAHDIM_00625 or MAHDIM_01400 or MAHDIM_10410

6. L-Cysteine:2-oxoglutarate aminotransferase, EC 2.6.1.1
   2-Oxoglutarate + L-Cysteine <=> L-Glutamate + Mercaptopyruvate  (cytosol)
   Genes: MAHDIM_00625 or MAHDIM_01400 or MAHDIM_10410

7. L-Cysteate:2-oxoglutarate aminotransferase, EC 2.6.1.1
   2-Oxoglutarate + L-Cysteate <=> L-Glutamate + 3-Sulfopyruvate  (cytosol)
   Genes: MAHDIM_00625 or MAHDIM_01400 or MAHDIM_10410

8. 3-Sulfino-L-alanine:2-oxoglutarate aminotransferase, EC 2.6.1.1
   2-Oxoglutarate + 3-Sulfinoalanine <=> L-Glutamate + 3-Sulfinopyruvate  (cytosol)
   Genes: MAHDIM_00625 or MAHDIM_01400 or MAHDIM_10410

9. L-erythro-4-Hydroxyglutamate:2-oxoglutarate aminotransferase, EC 2.6.1.1
   2-Oxoglutarate + (2S,4R)-2-amino-4-hydroxypentanedioate <=> L-Glutamate + (2R)-2-hydroxy-4-oxopentanedioate  (cytosol)
   Genes: MAHDIM_00625 or MAHDIM_01400 or MAHDIM_10410

10. oxaloacetate carboxy-lyase (pyruvate-forming), EC 1.1.1.38
   H+ + Oxaloacetate => CO2 + Pyruvate  (cytosol)
   Genes: MAHDIM_03765

Genes: MAHDIM_03765, MAHDIM_01400, MAHDIM_00625, MAHDIM_10410

Subsystem: C4 photosynthetic carbon assimilation cycle, PEPCK type